PHAs Metabolism in an organism or community that the file does not name
Subsystem of SRR9220328.asm1 (Gibbons-Lab/2021_microbiome_course_data), a genome-scale metabolic model of an organism or community that the file does not name. It holds 22 reactions and 1 gene.
The model file names no subsystems; reactions are grouped by the subsystem or pathway that their identifiers have in BiGG, VMH, KEGG or MetaCyc, so a group may be only a fragment of its pathway.

reaction | equation | compartment | EC | gene rule | PMID
3 Hydroxyacyl ACPCoA Transacylase | (R)-3-Hydroxyoctanoyl-[acyl-carrier protein] + Coenzyme A ⇌ Acyl carrier protein + (R)-Hydroxyoctanoyl-CoA | cytosol | - | - | -
3R  3 Hydroxyacyl CoANADP oxidoreductase | 3-Oxooctanoyl-CoA + H+ + Nicotinamide adenine dinucleotide phosphate - reduced ⇌ (R)-Hydroxyoctanoyl-CoA + Nicotinamide adenine dinucleotide phosphate | cytosol | 1.1.1.36 | k141_47_48 | -
3R  3 Hydroxyacyl CoANADP oxidoreductase | 3-Oxodecanoyl-CoA + H+ + Nicotinamide adenine dinucleotide phosphate - reduced ⇌ (R)-Hydroxydecanoyl-CoA + Nicotinamide adenine dinucleotide phosphate | cytosol | 1.1.1.36 | k141_47_48 | -
R  Hydroxyacyl CoANADP oxidoreductase | 3-Oxododecanoyl-CoA + H+ + Nicotinamide adenine dinucleotide phosphate - reduced ⇌ (R)-3-Hydroxydodecanoyl-CoA + Nicotinamide adenine dinucleotide phosphate | cytosol | - | k141_47_48 | -
R  Hydroxyacyl CoANADP oxidoreductase | 3 oxo 5Z dodedecenyl CoA + H+ + Nicotinamide adenine dinucleotide phosphate - reduced ⇌ (R)-Hydroxydodecanoyl-5-en-CoA + Nicotinamide adenine dinucleotide phosphate | cytosol | - | k141_47_48 | -
R  Hydroxyacyl CoANADP oxidoreductase | 3 oxo 6Z dodedecenyl CoA + H+ + Nicotinamide adenine dinucleotide phosphate - reduced ⇌ 3 hydroxy 6Z dodedecenyl CoA + Nicotinamide adenine dinucleotide phosphate | cytosol | - | k141_47_48 | -
3R  3 Hydroxyacyl CoANADP oxidoreductase | 3-Oxotetradecanoyl-CoA + H+ + Nicotinamide adenine dinucleotide phosphate - reduced ⇌ (R)-3-hydroxytetradecanoyl-coa + Nicotinamide adenine dinucleotide phosphate | cytosol | 1.1.1.36 | k141_47_48 | -
3 hydroxyacyl Coa dehydratase   3R  3 hydroxytetradecanoyl CoA | (R)-3-hydroxytetradecanoyl-coa ⇌ H2O + Trans-Tetradec-2-enoyl-CoA | cytosol | - | - | -
R  Hydroxyacyl CoANADP oxidoreductase | 3 oxo 5Z tetradecenyl CoA + H+ + Nicotinamide adenine dinucleotide phosphate - reduced ⇌ 3 hydroxy 5Z tetradecenyl CoA + Nicotinamide adenine dinucleotide phosphate | cytosol | - | k141_47_48 | -
R  Hydroxyacyl CoANADP oxidoreductase | 3 oxo 7Z tetradecenyl CoA + H+ + Nicotinamide adenine dinucleotide phosphate - reduced ⇌ (R)-3-hydroxy-cis-myristol-7-eoyl-CoA + Nicotinamide adenine dinucleotide phosphate | cytosol | - | k141_47_48 | -
R  Hydroxyacyl CoANADP oxidoreductase | 3 oxo 5Z 8Z tetradec dienyl CoA + H+ + Nicotinamide adenine dinucleotide phosphate - reduced ⇌ 3 hydroxy 5Z 8Z tetradecedienyl CoA + Nicotinamide adenine dinucleotide phosphate | cytosol | - | k141_47_48 | -
3R  3 Hydroxyacyl CoANADP oxidoreductase | 3-Oxohexanoyl-CoA + H+ + Nicotinamide adenine dinucleotide phosphate - reduced ⇌ (R)-Hydroxyhexanoyl-CoA + Nicotinamide adenine dinucleotide phosphate | cytosol | 1.1.1.36 | k141_47_48 | -
3R  3 Hydroxyacyl CoANADP oxidoreductase | 3 oxoheptanoyl CoA + H+ + Nicotinamide adenine dinucleotide phosphate - reduced ⇌ 3 Hydroxyheptanoyl CoA + Nicotinamide adenine dinucleotide phosphate | cytosol | - | k141_47_48 | -
3R  3 Hydroxyacyl CoANADP oxidoreductase | 3 Oxononanoyl CoA + H+ + Nicotinamide adenine dinucleotide phosphate - reduced ⇌ 3 Hydroxynonanoyl CoA + Nicotinamide adenine dinucleotide phosphate | cytosol | - | k141_47_48 | -
R  Hydroxyacyl CoANADP oxidoreductase | 3 Oxophenyldecanoyl CoA + H+ + Nicotinamide adenine dinucleotide phosphate - reduced ⇌ 3 Hydroxyphenyldecanoyl CoA + Nicotinamide adenine dinucleotide phosphate | cytosol | - | k141_47_48 | -
R  Hydroxyacyl CoANADP oxidoreductase | 3 Oxophenylbutanoyl CoA + H+ + Nicotinamide adenine dinucleotide phosphate - reduced ⇌ 3 Hydroxyphenylbutanoyl CoA + Nicotinamide adenine dinucleotide phosphate | cytosol | - | k141_47_48 | -
R  Hydroxyacyl CoANADP oxidoreductase | 3 Oxophenylpentanoyl CoA + H+ + Nicotinamide adenine dinucleotide phosphate - reduced ⇌ 3 Hydroxyphenylpentanoyl CoA + Nicotinamide adenine dinucleotide phosphate | cytosol | - | k141_47_48 | -
R  Hydroxyacyl CoANADP oxidoreductase | 3 Oxophenylhexanoyl CoA + H+ + Nicotinamide adenine dinucleotide phosphate - reduced ⇌ 3 Hydroxyphenylhexanoyl CoA + Nicotinamide adenine dinucleotide phosphate | cytosol | - | k141_47_48 | -
R  Hydroxyacyl CoANADP oxidoreductase | 3 Oxophenylheptanoyl CoA + H+ + Nicotinamide adenine dinucleotide phosphate - reduced ⇌ 3 Hydroxyphenylheptanoyl CoA + Nicotinamide adenine dinucleotide phosphate | cytosol | - | k141_47_48 | -
R  Hydroxyacyl CoANADP oxidoreductase | 3 Oxophenyloctanoyl CoA + H+ + Nicotinamide adenine dinucleotide phosphate - reduced ⇌ 3 Hydroxyphenyloctanoyl CoA + Nicotinamide adenine dinucleotide phosphate | cytosol | - | k141_47_48 | -
R  Hydroxyacyl CoANADP oxidoreductase | 3 Oxophenylnonanoyl CoA + H+ + Nicotinamide adenine dinucleotide phosphate - reduced ⇌ 3 Hydroxyphenylnonanoyl CoA + Nicotinamide adenine dinucleotide phosphate | cytosol | - | k141_47_48 | -
R  Hydroxyacyl CoANADP oxidoreductase | 3 Oxo 6 acetylthiohexanoyl CoA + H+ + Nicotinamide adenine dinucleotide phosphate - reduced ⇌ 3 Hydroxy 6 acetylthiohexanoyl CoA + Nicotinamide adenine dinucleotide phosphate | cytosol | - | k141_47_48 | -